One subsystem of AGORA2 Escherichia coli O103H2 str CVM9450, a genome-scale metabolic model of Escherichia coli O103H2 str CVM9450, version 2.01: 20 reactions and 17 genes.

reaction | equation | compartment | EC | gene rule | PMID
1-deoxy-D-xylulose 5-phosphate synthase | Glyceraldehyde 3-phosphate + H+ + Pyruvate -> CO2 + 1-deoxy-D-xylulose 5-phosphate | cytosol | 4.1.3.37 | 1165941.3.454.peg | -
1-deoxy-D-xylulose reductoisomerase, reversible | 1-deoxy-D-xylulose 5-phosphate + H+ + NADPH <-> 2-C-methyl-D-erythritol 4-phosphate + NADP+ | cytosol | 1.1.1.267 | BD93_RS14240 or WP_000811923.1 | -
2-C-methyl-D-erythritol 4-phosphate cytidylyltransferase | 2-C-methyl-D-erythritol 4-phosphate + CTP + H+ -> 4-(cytidine 5-diphospho)-2-C-methyl-D-erythritol + Diphosphate | cytosol | 2.7.7.60 | BD93_RS25775 or WP_000246138.1 | -
4-(cytidine 5-diphospho)-2-C-methyl-D-erythritol kinase | 4-(cytidine 5-diphospho)-2-C-methyl-D-erythritol + ATP -> 2-phospho-4-(cytidine 5-diphospho)-2-C-methyl-D-erythritol + ADP + H+ | cytosol | 2.7.1.148 | BD93_RS11160 | -
2-C-methyl-D-erythritol 2,4-cyclodiphosphate synthase | 2-phospho-4-(cytidine 5-diphospho)-2-C-methyl-D-erythritol -> 2-C-methyl-D-erythritol 2,4-cyclodiphosphate + CMP | cytosol | 4.6.1.12 | WP_001219242.1 or BD93_RS25780 | -
2C-methyl-D-erythritol 2,4 cyclodiphosphate dehydratase | 2-C-methyl-D-erythritol 2,4-cyclodiphosphate + NADH -> 1-hydroxy-2-methyl-2-(E)-butenyl 4-diphosphate + H2O + NAD+ | cytosol | 1.17.7.1 | BD93_RS22225 | -
1-hydroxy-2-methyl-2-(E)-butenyl 4-diphosphate reductase (dmpp) | 1-hydroxy-2-methyl-2-(E)-butenyl 4-diphosphate + H+ + NADH -> Dimethylallyl diphosphate + H2O + NAD+ | cytosol | 1.17.1.2 | WP_001166395.1 or BD93_RS21480 | -
Dimethylallyl-diphosphate:aspulvinone-E dimethylallyltransferase | Aspulvinone E + 2 Dimethylallyl diphosphate <-> Aspulvinone H + 2 Diphosphate | cytosol | - | BD93_RS01540 | -
4-hydroxy-3-methylbut-2-enyl diphosphate reductase (NADP), reversible | 1-hydroxy-2-methyl-2-(E)-butenyl 4-diphosphate + H+ + NADPH <-> Dimethylallyl diphosphate + H2O + NADP+ | cytosol | 1.17.1.2 | WP_001166395.1 or BD93_RS21480 | -
dimethylallyl-diphosphate:leachianone-G 2-dimethylallyltransferase | Dimethylallyl diphosphate + Leachianone G <-> Diphosphate + Sophoraflavanone G | cytosol | - | BD93_RS19600 | -
dimethylallyl-diphosphate:naringenin 8-dimethylallyltransferase | Dimethylallyl diphosphate + Naringenin <-> Flavaprenin + Diphosphate | cytosol | - | BD93_RS10400 | -
1-hydroxy-2-methyl-2-(E)-butenyl 4-diphosphate reductase (ipdp) | 1-hydroxy-2-methyl-2-(E)-butenyl 4-diphosphate + H+ + NADH -> H2O + Isopentenyl diphosphate + NAD+ | cytosol | 1.17.1.2 | WP_001166395.1 or BD93_RS21480 | -
geranylgeranyltranstransferase | 2-trans,6-trans,10-trans-geranylgeranyl diphosphate(3-) + Isopentenyl diphosphate -> all-trans-Pentaprenyl diphosphate + Diphosphate | cytosol | 2.5.1.81 | BD93_RS22620 or WP_001047340.1 | -
trans-pentaprenyltranstransferase | Isopentenyl diphosphate + all-trans-Pentaprenyl diphosphate -> all-trans-Hexaprenyl diphosphate + Diphosphate | cytosol | 2.5.1.90 | WP_001047340.1 or BD93_RS22620 | -
trans-hexaprenyltranstransferase | all-trans-Hexaprenyl diphosphate + Isopentenyl diphosphate -> all-trans-Heptaprenyl diphosphate + Diphosphate | cytosol | 2.5.1.30 | WP_001047340.1 or BD93_RS22620 | -
all-trans-Heptaprenyltransferase | all-trans-Heptaprenyl diphosphate + Isopentenyl diphosphate -> all-trans-Octaprenyl diphosphate + Diphosphate | cytosol | 2.5.1.90 | WP_001047340.1 or BD93_RS22620 | -
prenyl transferase | Farnesyl diphosphate + 4 Isopentenyl diphosphate -> all-trans-Heptaprenyl diphosphate + 4 Diphosphate | cytosol | 2.5.1.30 | - | -
isopentenyl-diphosphateNAD(P)+ oxidoreductase | 1-hydroxy-2-methyl-2-(E)-butenyl 4-diphosphate + H+ + NADPH -> H2O + Isopentenyl diphosphate + NADP+ | cytosol | 1.17.1.2 | WP_001166395.1 or BD93_RS21480 | -
S-prenyl-L-cysteine:oxygen oxidoreductase | H2O + O2 + Prenyl-L-cysteine -> L-cysteine + Hydrogen peroxide + Prenal | cytosol | - | WP_001295196.1 | -
solanesyl-diphosphate:4-hydroxybenzoate nonaprenyltransferase | 4-hydroxybenzoate + all-trans-Nonaprenyl diphosphate; solanesyl diphosphate <-> Nonaprenyl-4-hydroxybenzoate + Diphosphate | cytosol | - | BD93_RS01540 | -

Subsystem: Terpenoid backbone biosynthesis